Pathway: Degradation of flavonoids - Brevundimonas sp. SGAir0440
KEGG pathway brev00946
Organism: Brevundimonas sp. SGAir0440 (Prokaryotes > Bacteria > Alphaproteobacteria > Brevundimonas)
Genes are placed on KEGG's reference pathway by orthology. The organism may not use every step.
Class: Metabolism > Biosynthesis of other secondary metabolites

[Reactions]
- Daidzin => Daidzein. Daidzin + H2O <=> Daidzein + beta-D-Glucose (R13051, EC 3.2.1.21). Catalysed by beta-glucosidase: E7T10_13025, E7T10_14665.
- Genistin => Genistein. Genistin + H2O <=> Genistein + beta-D-Glucose (R13052, EC 3.2.1.21). Catalysed by beta-glucosidase: E7T10_13025, E7T10_14665.
- Isoquercitrin => Quercetin. Isoquercitrin + H2O <=> Quercetin + beta-D-Glucose (R13065, EC 3.2.1.21). Catalysed by beta-glucosidase: E7T10_13025, E7T10_14665.
- Naringenin 7-O-beta-D-glucoside => Naringenin. Naringenin 7-O-beta-D-glucoside + H2O <=> Naringenin + beta-D-Glucose (R13081, EC 3.2.1.21). Catalysed by beta-glucosidase: E7T10_13025, E7T10_14665.
